Pathway: D-Amino acid metabolism - Amycolatopsis sp. TNS106
KEGG pathway amys00470
Organism: Amycolatopsis sp. TNS106 (Prokaryotes > Bacteria > Actinomycetota > Amycolatopsis)
The steps and any description are KEGG's general ones. This genome's genes are matched to them by orthology.
Only part of this genome's gene assignments is listed here.
Class: Metabolism > Metabolism of other amino acids

## Reactions
D-Arginine => D-Ornithine. D-Arginine + H2O <=> D-Ornithine + Urea (R02458, EC 3.5.3.10). Catalysed by guanidinobutyrase / D-arginase: speB (CVV72_16065).
N-Acetyl-D-glutamate <=> N-Acetyl-L-glutamate (R13097, EC 5.1.1.25). Catalysed by L-Ala-D/L-Glu epimerase / N-acetyl-D-glutamate racemase: CVV72_01555.
